SRR9206319.asm1 (Gibbons-Lab/2021_microbiome_course_data): Inositol phosphate metabolism
Organism: an organism or community that the file does not name
3 reactions and 2 genes.
The model file names no subsystems; reactions are grouped by the subsystem or pathway that their identifiers have in BiGG, VMH, KEGG or MetaCyc, so a group may be only a fragment of its pathway.

reaction | equation | compartment | EC | gene rule | PMID
Myo Inositol 1 phosphate synthase | D-Glucose 6-phosphate → 1D-myo-Inositol 1-phosphate | cytosol | 5.5.1.4 | k141_579_7 | -
1D-myo-inositol-3-phosphate lyase (isomerizing) | D-Glucose 6-phosphate ⇌ 1D-myo-Inositol 3-phosphate | cytosol | 5.5.1.4 | k141_579_7 | -
1D-myo-Inositol 3-phosphate phosphohydrolase | H2O + 1D-myo-Inositol 3-phosphate → Myo-Inositol + Phosphate | cytosol | 3.1.3.25 | k141_443_22 | -

Genes: k141_579_7, k141_443_22